A KEGG organism pathway
Organism: Novosphingobium sp. P6W (Prokaryotes > Bacteria > Alphaproteobacteria > Novosphingobium)
Projected from a reference pathway through KEGG orthologs, so not all of it need apply to this organism.
Only part of this genome's gene assignments is listed here.

[Genes]
* ligD (TQ38_017685): DNA ligase D [K01971; EC 6.5.1.1]
* ligD (TQ38_018135): DNA ligase D [K01971; EC 6.5.1.1]

This pathway is Non-homologous end-joining - Novosphingobium sp. P6W.
KEGG pathway nov03450
Class: Genetic Information Processing > Replication and repair
